Pentose phosphate pathway in Clostridium sp. CAG:169
Subsystem of 1262778.0 (lanl/friendlyNets), a genome-scale metabolic model of Clostridium sp. CAG:169. It holds 7 reactions and 6 genes.
The model file names no subsystems; reactions are grouped by the subsystem or pathway that their identifiers have in BiGG, VMH, KEGG or MetaCyc, so a group may be only a fragment of its pathway.

1. 2-Deoxy-D-ribose 1-phosphate 1,5-phosphomutase, EC 5.4.2.7
   deoxyribose-1-phosphate ⇌ deoxyribose-5-phosphate  (cytosol)
   Genes: CDA62057.1

2. D-Ribose 1,5-phosphomutase, EC 5.4.2.2, 5.4.2.7
   Ribose 1-phosphate ⇌ ribose-5-phosphate  (cytosol)
   Genes: CDA62057.1

3. D-ribose-5-phosphate aldose-ketose-isomerase, EC 5.3.1.6
   ribose-5-phosphate ⇌ D-Ribulose5-phosphate  (cytosol)
   Genes: CDA60954.1

4. D-Ribulose-5-phosphate 3-epimerase, EC 5.1.3.1
   D-Ribulose5-phosphate ⇌ D-Xylulose5-phosphate  (cytosol)
   Genes: CDA62714.1

5. Sedoheptulose-7-phosphate:D-glyceraldehyde-3-phosphate glycolaldehyde transferase, EC 2.2.1.1
   Sedoheptulose7-phosphate + Glyceraldehyde3-phosphate ⇌ ribose-5-phosphate + D-Xylulose5-phosphate  (cytosol)
   Genes: CDA62128.1 or CDA62127.1

6. ATP:D-ribose-5-phosphate diphosphotransferase, EC 2.7.6.1
   ATP + ribose-5-phosphate ⇌ AMP + H+ + PRPP  (cytosol)
   Genes: CDA61552.1

7. sedoheptulose-7-phosphate:D-glyceraldehyde-3-phosphate glyceronetransferase, EC 2.2.1.2
   D-fructose-6-phosphate + D-Erythrose4-phosphate → Glyceraldehyde3-phosphate + Sedoheptulose7-phosphate  (cytosol)